Butanoate metabolism in Staphylococcus cohnii
Subsystem of 29382.24 (emmamglass/PATHGENN), a genome-scale metabolic model of Staphylococcus cohnii. It holds 6 reactions and 5 genes.
The model file names no subsystems; reactions are grouped by the subsystem or pathway that their identifiers have in BiGG, VMH, KEGG or MetaCyc, so a group may be only a fragment of its pathway.
The model names genes by KEGG entries, such as snl:BJD96_14020. These are probably homologs, not this organism's own genes.

reaction | equation | compartment | EC | gene rule | PMID
(R,R)-Butane-2,3-diol:NAD+ oxidoreductase | BDOH + NAD <=> ACTN + NADH + H+ | cytosol | 1.1.1.4 | snl:BJD96_14020 | -
Acetoin:NAD+ oxidoreductase | ACTN + NAD <=> DTYL + NADH + H+ | cytosol | 1.1.1.-, 1.1.1.304, 1.1.1.5 | scoh:BZ166_06715 | -
(R)-Acetoin:NAD+ oxidoreductase | (-)-acetoin + NAD <=> DTYL + NADH + H+ | cytosol | 1.1.1.303 | snl:BJD96_14020 | -
(S,S)-Butane-2,3-diol:NAD+ oxidoreductase | (S,S)-2,3-Butanediol + NAD <=> NADH + H+ + ACTN | cytosol | 1.1.1.76 | scoh:BZ166_06715 | -
Butanoyl-Coa:Phosphate Butanoyltransferase | Phosphate + Butyryl-CoA <=> Butanoylphosphate + CoA | cytosol | 2.3.1.19 | cni:Calni_0776 or scoh:BZ166_10785 | -
(S)-2-Hydroxy-2-Methyl-3-Oxobutanoate Carboxy-Lyase | H+ + (2S)-2-hydroxy-2-methyl-3-oxobutanoate => CO2 + (-)-acetoin | cytosol | 4.1.1.5 | snl:BJD96_02355 | -